# Arginine biosynthesis - Selenomonas sp. oral taxon 136
KEGG pathway selo00220
Organism: Selenomonas sp. oral taxon 136 (Prokaryotes > Bacteria > other Bacillota > Selenomonas)
The steps and any description are KEGG's general ones. This genome's genes are matched to them by orthology.
Class: Metabolism > Amino acid metabolism

## Ornithine biosynthesis, glutamate => ornithine (module M00028, complete in this genome)
1. L-Glutamate => N-Acetyl-L-glutamate. Acetyl-CoA + L-Glutamate <=> CoA + N-Acetyl-L-glutamate (R00259, EC 2.3.1.1). Catalysed by amino-acid N-acetyltransferase: AXE86_09935; glutamate N-acetyltransferase / amino-acid N-acetyltransferase: AXE86_11490.
2. N-Acetyl-L-glutamate => N-Acetyl-L-glutamate 5-phosphate. ATP + N-Acetyl-L-glutamate <=> ADP + N-Acetyl-L-glutamate 5-phosphate (R02649, EC 2.7.2.8). Catalysed by acetylglutamate kinase: AXE86_11485.
3. N-Acetyl-L-glutamate 5-phosphate => N-Acetyl-L-glutamate 5-semialdehyde. N-Acetyl-L-glutamate 5-semialdehyde + Orthophosphate + NADP+ <=> N-Acetyl-L-glutamate 5-phosphate + NADPH + H+ (R03443, EC 1.2.1.38). Catalysed by N-acetyl-gamma-glutamyl-phosphate reductase: argC (AXE86_11495).
4. N-Acetyl-L-glutamate 5-semialdehyde => N-Acetylornithine. N-Acetylornithine + 2-Oxoglutarate <=> N-Acetyl-L-glutamate 5-semialdehyde + L-Glutamate (R02283, EC 2.6.1.11). Catalysed by acetylornithine/N-succinyldiaminopimelate aminotransferase: AXE86_11480.
5. N-Acetylornithine => L-Ornithine. N-Acetylornithine + H2O <=> Acetate + L-Ornithine (R00669, EC 3.5.1.16). Catalysed by acetylornithine deacetylase: AXE86_06750. Alternatively: N-Acetylornithine + L-Glutamate <=> L-Ornithine + N-Acetyl-L-glutamate (R02282, EC 2.3.1.35). Catalysed by glutamate N-acetyltransferase / amino-acid N-acetyltransferase: AXE86_11490.

## Arginine biosynthesis, glutamate => acetylcitrulline => arginine (module M00845, partly present)
1. L-Glutamate => N-Acetyl-L-glutamate. Reaction R00259 (AXE86_09935, AXE86_11490), as in step 1 of module M00028.
2. N-Acetyl-L-glutamate => N-Acetyl-L-glutamate 5-phosphate. Reaction R02649 (AXE86_11485), as in step 2 of module M00028.
3. N-Acetyl-L-glutamate 5-phosphate => N-Acetyl-L-glutamate 5-semialdehyde. Reaction R03443 (argC), as in step 3 of module M00028.
4. N-Acetyl-L-glutamate 5-semialdehyde => N-Acetylornithine. Reaction R02283 (AXE86_11480), as in step 4 of module M00028.
5. N-Acetylornithine + Carbamoyl phosphate => N-Acetyl-L-citrulline. Reaction R07245. No gene is listed for this step.
6. N-Acetyl-L-citrulline => L-Citrulline. N-Acetyl-L-citrulline + H2O <=> Acetate + L-Citrulline (R09107, EC 3.5.1.16). Catalysed by acetylornithine deacetylase: AXE86_06750.
7. L-Citrulline + L-Aspartate => N-(L-Arginino)succinate. Reaction R01954. No gene is listed for this step.
8. N-(L-Arginino)succinate => L-Arginine + Fumarate. N-(L-Arginino)succinate <=> Fumarate + L-Arginine (R01086, EC 4.3.2.1). Catalysed by argininosuccinate lyase: AXE86_11465.

## Ornithine-ammonia cycle (module M00978, partly present)
1. Ammonia => L-Glutamine. ATP + L-Glutamate + Ammonia <=> ADP + Orthophosphate + L-Glutamine (R00253, EC 6.3.1.2). Catalysed by glutamine synthetase: AXE86_01245.
2. L-Glutamine => Carbamoyl phosphate. 2 ATP + L-Glutamine + HCO3- + H2O <=> 2 ADP + Orthophosphate + L-Glutamate + Carbamoyl phosphate (R00575, EC 6.3.5.5). Catalysed by carbamoyl-phosphate synthase large subunit: AXE86_00635; carbamoyl-phosphate synthase small subunit: AXE86_00640.
3. Carbamoyl phosphate => L-Citrulline. Carbamoyl phosphate + L-Ornithine <=> Orthophosphate + L-Citrulline (R01398, EC 2.1.3.3). Catalysed by ornithine carbamoyltransferase: AXE86_11475.
4. L-Citrulline => N-(L-Arginino)succinate. Reaction R01954. No gene is listed for this step.
5. N-(L-Arginino)succinate => L-Arginine. Reaction R01086 (AXE86_11465), as in step 8 of module M00845.
6. L-Arginine => CO2 + Ammonia. Reaction R13308. No gene is listed for this step.

## Further reactions
  L-Glutamate <=> Ammonia. L-Glutamate + NADP+ + H2O <=> 2-Oxoglutarate + Ammonia + NADPH + H+ (R00248, EC 1.4.1.4). Catalysed by glutamate dehydrogenase (NADP+): AXE86_11000.
  L-Glutamine => Ammonia. L-Glutamine + H2O <=> L-Glutamate + Ammonia (R00256, EC 6.3.5.5). Catalysed by carbamoyl-phosphate synthase large subunit: AXE86_00635; carbamoyl-phosphate synthase small subunit: AXE86_00640.
  2-Oxoglutarate => L-Glutamate. L-Aspartate + 2-Oxoglutarate <=> Oxaloacetate + L-Glutamate (R00355, EC 2.6.1.1). Catalysed by aspartate aminotransferase: AXE86_01630.

## Modules complete in this genome
  Ornithine biosynthesis, glutamate => ornithine (M00028)
